NFructModel (HelgeMonsson/MasterThesis): Purine and Pyrimidine Biosynthesis
Organism: Escherichia coli str. K-12 substr. MG1655
29 reactions and 25 genes.
The model file names no subsystems; reactions are grouped by the subsystem or pathway that their identifiers have in BiGG, VMH, KEGG or MetaCyc, so a group may be only a fragment of its pathway.

1. Phosphoribosylaminoimidazole carboxylase (mutase rxn), EC 5.4.99.18
   5-amino-1-(5-phospho-D-ribosyl)imidazole-4-carboxylate ⇌ 5-phosphoribosyl-5-carboxyaminoimidazole  (cytosol)
   Genes: purE

2. Aspartate carbamoyltransferase, EC 2.1.3.2
   L-Aspartate + Carbamoyl phosphate → N-Carbamoyl-L-aspartate + H+ + Phosphate  (cytosol)
   Genes: (pyrI and pyrB) or pyrB

3. Dihydroorotase, EC 3.5.2.3
   (S)-Dihydroorotate + H2O ⇌ N-Carbamoyl-L-aspartate + H+  (cytosol)
   Genes: pyrC

4. CTP synthase (glutamine), EC 6.3.4.2
   ATP + L-Glutamine + H2O + UTP → ADP + CTP + L-Glutamate + 2 H+ + Phosphate  (cytosol)
   Genes: pyrG

5. Dihydoorotic acid dehydrogenase (quinone8)
   (S)-Dihydroorotate + Ubiquinone-8 → Orotate + Ubiquinol-8  (cytosol)
   Genes: pyrD

6. Orotate phosphoribosyltransferase, EC 2.4.2.10
   Orotidine 5'-phosphate + Diphosphate ⇌ Orotate + 5-Phospho-alpha-D-ribose 1-diphosphate  (cytosol)
   Genes: pyrE

7. Glutamine phosphoribosyldiphosphate amidotransferase, EC 2.4.2.14
   L-Glutamine + H2O + 5-Phospho-alpha-D-ribose 1-diphosphate → L-Glutamate + Diphosphate + 5-Phospho-beta-D-ribosylamine  (cytosol)
   Genes: purF

8. Phosphoribosylglycinamide synthase, EC 6.3.4.13
   ATP + Glycine + 5-Phospho-beta-D-ribosylamine ⇌ ADP + N1-(5-Phospho-D-ribosyl)glycinamide + H+ + Phosphate  (cytosol)
   Genes: purD

9. Phosphoribosylglycinamide formyltransferase, EC 2.1.2.2
   10-Formyltetrahydrofolate + N1-(5-Phospho-D-ribosyl)glycinamide ⇌ N2-Formyl-N1-(5-phospho-D-ribosyl)glycinamide + H+ + 5,6,7,8-Tetrahydrofolate  (cytosol)
   Genes: purN

10. Phosphoribosylformylglycinamidine synthase, EC 6.3.5.3
   ATP + N2-Formyl-N1-(5-phospho-D-ribosyl)glycinamide + L-Glutamine + H2O → ADP + 2-(Formamido)-N1-(5-phospho-D-ribosyl)acetamidine + L-Glutamate + H+ + Phosphate  (cytosol)
   Genes: purL

11. Phosphoribosylaminoimidazole synthase, EC 6.3.3.1
   ATP + 2-(Formamido)-N1-(5-phospho-D-ribosyl)acetamidine → ADP + 5-amino-1-(5-phospho-D-ribosyl)imidazole + 2 H+ + Phosphate  (cytosol)
   Genes: purM

12. Phosphoribosylaminoimidazole carboxylase, EC 6.3.4.18
   5-amino-1-(5-phospho-D-ribosyl)imidazole + ATP + Bicarbonate → 5-phosphoribosyl-5-carboxyaminoimidazole + ADP + H+ + Phosphate  (cytosol)
   Genes: purK

13. Phosphoribosylaminoimidazolecarboxamide formyltransferase, EC 2.1.2.3
   10-Formyltetrahydrofolate + 5-Amino-1-(5-Phospho-D-ribosyl)imidazole-4-carboxamide ⇌ 5-Formamido-1-(5-phospho-D-ribosyl)imidazole-4-carboxamide + 5,6,7,8-Tetrahydrofolate  (cytosol)
   Genes: purH

14. IMP cyclohydrolase, EC 2.1.2.3, 3.5.4.10
   H2O + IMP ⇌ 5-Formamido-1-(5-phospho-D-ribosyl)imidazole-4-carboxamide  (cytosol)
   Genes: purH

15. GAR transformylase-T, EC 2.1.2, 2.1.2.-
   ATP + Formate + N1-(5-Phospho-D-ribosyl)glycinamide → ADP + N2-Formyl-N1-(5-phospho-D-ribosyl)glycinamide + H+ + Phosphate  (cytosol)
   Genes: purT

16. Dihydroorotic acid (menaquinone-8)
   (S)-Dihydroorotate + Menaquinone 8 → Menaquinol 8 + Orotate  (cytosol)
   Genes: pyrD

17. Orotidine-5'-phosphate decarboxylase, EC 4.1.1.23
   H+ + Orotidine 5'-phosphate → CO2 + UMP  (cytosol)
   Genes: pyrF

18. Purine Nucleoside Phorphoramidase
   GMP-N-?-(N-?-acetyl lysine methyl ester) 5'-phosphoramidate + H2O → GMP + N-?-acetyl lysine methyl ester  (cytosol)
   Genes: hinT

19. GMP reductase, EC 1.7.1.7
   GMP + 2 H+ + NADPH → IMP + NADP+ + Ammonium  (cytosol)
   Genes: guaC

20. Adenylosuccinate synthase, EC 6.3.4.4
   L-Aspartate + GTP + IMP → N6-(1,2-Dicarboxyethyl)-AMP + GDP + 2 H+ + Phosphate  (cytosol)
   Genes: purA

21. Adenylsuccinate lyase, EC 4.3.2.2
   N6-(1,2-Dicarboxyethyl)-AMP ⇌ AMP + Fumarate  (cytosol)
   Genes: purB

22. Adenylosuccinate lyase, EC 4.3.2.2
   (S)-2-[5-Amino-1-(5-phospho-D-ribosyl)imidazole-4-carboxamido]succinate ⇌ 5-Amino-1-(5-Phospho-D-ribosyl)imidazole-4-carboxamide + Fumarate  (cytosol)
   Genes: purB

23. Fumarate dependent DHORD, EC 1.3.98.1
   (S)-Dihydroorotate + Fumarate → Orotate + Succinate  (cytosol)

24. IMP dehydrogenase, EC 1.1.1.205
   H2O + IMP + NAD+ → H+ + NADH + Xanthosine 5'-phosphate  (cytosol)
   Genes: guaB

25. GMP synthase, EC 6.3.5.2
   ATP + Ammonium + Xanthosine 5'-phosphate → AMP + GMP + 2 H+ + Diphosphate  (cytosol)
   Genes: guaA

26. GMP synthase, EC 6.3.5.2
   ATP + L-Glutamine + H2O + Xanthosine 5'-phosphate → AMP + L-Glutamate + GMP + 2 H+ + Diphosphate  (cytosol)
   Genes: guaA

27. Phosphoribosylaminoimidazolesuccinocarboxamide synthase, EC 6.3.2.6
   5-amino-1-(5-phospho-D-ribosyl)imidazole-4-carboxylate + L-Aspartate + ATP → (S)-2-[5-Amino-1-(5-phospho-D-ribosyl)imidazole-4-carboxamido]succinate + ADP + H+ + Phosphate  (cytosol)
   Genes: purC

28. Pseudouridine kinase
   ATP + Pseudouridine → ADP + H+ + Pseudouridine 5 phosphate  (cytosol)
   Genes: psuK

29. YUMP synthetase
   Alpha-D-Ribose 5-phosphate + Uracil ⇌ H2O + Pseudouridine 5 phosphate  (cytosol)
   Genes: psuG

Genes: purB, purA, purH, purK, purE, pyrI, pyrB, pyrG, pyrD, pyrC, purN, purT, purF, guaC, guaA, guaB, pyrF, pyrE, hinT, purD, purM, purC, purL, psuK, psuG